Glyoxylate and dicarboxylate metabolism - Mycoplasmoides gallisepticum F
KEGG pathway mgf00630
Organism: Mycoplasmoides gallisepticum F (Prokaryotes > Bacteria > Mycoplasmatota > Mycoplasmoides)
Genes are placed on KEGG's reference pathway by orthology. The organism may not use every step.
Class: Metabolism > Carbohydrate metabolism

## Reactions
* Glycine => L-Serine. 5,10-Methylenetetrahydrofolate + Glycine + H2O <=> Tetrahydrofolate + L-Serine (R00945, EC 2.1.2.1). Catalysed by glycine hydroxymethyltransferase: glyA (MGF_4004).
* Glycine => Ammonia. Glycine + Tetrahydrofolate + NAD+ <=> 5,10-Methylenetetrahydrofolate + Ammonia + CO2 + NADH + H+ (R01221, EC 1.4.1.27). Catalysed by dihydrolipoyl dehydrogenase: lpd (MGF_2598).
